A KEGG organism pathway
Organism: Nocardioides panacisoli (Prokaryotes > Bacteria > Actinomycetota > Nocardioides)
Derived from the reference map by orthology, which does not show that the pathway is active here.

[Reaction sequence 1]
(1) Pyruvate => (S)-2-Acetolactate. (S)-2-Acetolactate + CO2 <=> 2 Pyruvate (R00226, EC 2.2.1.6). Catalysed by acetolactate synthase I/II/III large subunit: KUV85_01970; acetolactate synthase I/III small subunit: ilvN (KUV85_01975).
(2) (S)-2-Acetolactate <=> 3-Hydroxy-3-methyl-2-oxobutanoic acid (R05071, EC 1.1.1.86). Catalysed by ketol-acid reductoisomerase: ilvC (KUV85_01980).
(3) 3-Hydroxy-3-methyl-2-oxobutanoic acid => (R)-2,3-Dihydroxy-3-methylbutanoate. (R)-2,3-Dihydroxy-3-methylbutanoate + NADP+ <=> 3-Hydroxy-3-methyl-2-oxobutanoic acid + NADPH + H+ (R04440, EC 1.1.1.86). Catalysed by ketol-acid reductoisomerase: ilvC.
Alternative to steps 2-3: (S)-2-Acetolactate => (R)-2,3-Dihydroxy-3-methylbutanoate. (R)-2,3-Dihydroxy-3-methylbutanoate + NADP+ <=> (S)-2-Acetolactate + NADPH + H+ (R04439, EC 1.1.1.86). Catalysed by ketol-acid reductoisomerase: ilvC.
(4) (R)-2,3-Dihydroxy-3-methylbutanoate => 3-Methyl-2-oxobutanoic acid. (R)-2,3-Dihydroxy-3-methylbutanoate <=> 3-Methyl-2-oxobutanoic acid + H2O (R04441, EC 4.2.1.9). Catalysed by dihydroxy-acid dehydratase: ilvD (KUV85_01950).
(5) 3-Methyl-2-oxobutanoic acid <=> L-Valine. L-Valine + 2-Oxoglutarate <=> 3-Methyl-2-oxobutanoic acid + L-Glutamate (R01214, EC 2.6.1.42). Catalysed by branched-chain amino acid aminotransferase: KUV85_02075, KUV85_06045.
(6) New starting compound: 2-Oxobutanoate => (S)-2-Aceto-2-hydroxybutanoate. Pyruvate + 2-Oxobutanoate <=> (S)-2-Aceto-2-hydroxybutanoate + CO2 (R08648, EC 2.2.1.6). Catalysed by acetolactate synthase I/II/III large subunit: KUV85_01970; acetolactate synthase I/III small subunit: ilvN.
(7) (S)-2-Aceto-2-hydroxybutanoate <=> (R)-3-Hydroxy-3-methyl-2-oxopentanoate (R05069, EC 1.1.1.86). Catalysed by ketol-acid reductoisomerase: ilvC.
(8) (R)-3-Hydroxy-3-methyl-2-oxopentanoate => (R)-2,3-Dihydroxy-3-methylpentanoate. (R)-2,3-Dihydroxy-3-methylpentanoate + NADP+ <=> (R)-3-Hydroxy-3-methyl-2-oxopentanoate + NADPH + H+ (R05068, EC 1.1.1.86). Catalysed by ketol-acid reductoisomerase: ilvC.
(9) (R)-2,3-Dihydroxy-3-methylpentanoate => (S)-3-Methyl-2-oxopentanoic acid. (R)-2,3-Dihydroxy-3-methylpentanoate <=> (S)-3-Methyl-2-oxopentanoic acid + H2O (R05070, EC 4.2.1.9). Catalysed by dihydroxy-acid dehydratase: ilvD.
(10) (S)-3-Methyl-2-oxopentanoic acid <=> L-Isoleucine. L-Isoleucine + 2-Oxoglutarate <=> (S)-3-Methyl-2-oxopentanoic acid + L-Glutamate (R02199, EC 2.6.1.42). Catalysed by branched-chain amino acid aminotransferase: KUV85_02075, KUV85_06045.

[Reaction sequence 2]
(1) Oxaloacetate + Acetyl-CoA => Citrate. Citrate + CoA <=> Acetyl-CoA + H2O + Oxaloacetate (R00351, EC 2.3.3.1). Catalysed by citrate synthase: KUV85_09605, KUV85_16360.
(2) Citrate => Isocitrate. Citrate <=> cis-Aconitate + H2O (R01325, EC 4.2.1.3). Catalysed by aconitate hydratase: acnA (KUV85_03920), KUV85_07145. Then: Isocitrate <=> cis-Aconitate + H2O (R01900, EC 4.2.1.3). Catalysed by aconitate hydratase: acnA, KUV85_07145. Alternatively: Citrate <=> Isocitrate (R01324, EC 4.2.1.3). Catalysed by aconitate hydratase: acnA, KUV85_07145.
(3) Isocitrate => 2-Oxoglutarate. Isocitrate + NADP+ <=> Oxalosuccinate + NADPH + H+ (R01899, EC 1.1.1.42). Catalysed by isocitrate dehydrogenase: KUV85_09240. Then: Oxalosuccinate <=> 2-Oxoglutarate + CO2 (R00268, EC 1.1.1.42). Catalysed by isocitrate dehydrogenase: KUV85_09240. Alternatively: Isocitrate + NADP+ <=> 2-Oxoglutarate + CO2 + NADPH + H+ (R00267, EC 1.1.1.42). Catalysed by isocitrate dehydrogenase: KUV85_09240.

[Reaction sequence 3]
(1) L-Glutamate => N-Acetyl-L-glutamate. Acetyl-CoA + L-Glutamate <=> CoA + N-Acetyl-L-glutamate (R00259, EC 2.3.1.1). Catalysed by glutamate N-acetyltransferase / amino-acid N-acetyltransferase: argJ (KUV85_05605); N-acetylglutamate synthase: KUV85_08890.
(2) N-Acetyl-L-glutamate => N-Acetyl-L-glutamate 5-phosphate. ATP + N-Acetyl-L-glutamate <=> ADP + N-Acetyl-L-glutamate 5-phosphate (R02649, EC 2.7.2.8). Catalysed by acetylglutamate kinase: argB (KUV85_05600).
(3) N-Acetyl-L-glutamate 5-phosphate => N-Acetyl-L-glutamate 5-semialdehyde. N-Acetyl-L-glutamate 5-semialdehyde + Orthophosphate + NADP+ <=> N-Acetyl-L-glutamate 5-phosphate + NADPH + H+ (R03443, EC 1.2.1.38). Catalysed by N-acetyl-gamma-glutamyl-phosphate reductase: argC (KUV85_05615).
(4) N-Acetyl-L-glutamate 5-semialdehyde => N-Acetylornithine. N-Acetylornithine + 2-Oxoglutarate <=> N-Acetyl-L-glutamate 5-semialdehyde + L-Glutamate (R02283, EC 2.6.1.11). Catalysed by acetylornithine/N-succinyldiaminopimelate aminotransferase: KUV85_05595.
(5) N-Acetylornithine => L-Ornithine. N-Acetylornithine + L-Glutamate <=> L-Ornithine + N-Acetyl-L-glutamate (R02282, EC 2.3.1.35). Catalysed by glutamate N-acetyltransferase / amino-acid N-acetyltransferase: argJ.

[Reaction sequence 4]
(1) 3-Methyl-2-oxobutanoic acid + Acetyl-CoA => alpha-Isopropylmalate. alpha-Isopropylmalate + CoA <=> Acetyl-CoA + 3-Methyl-2-oxobutanoic acid + H2O (R01213, EC 2.3.3.13). Catalysed by 2-isopropylmalate synthase: cimA (KUV85_02095), leuA (KUV85_07575).
(2) alpha-Isopropylmalate => (2R,3S)-3-Isopropylmalate. alpha-Isopropylmalate <=> 2-Isopropylmaleate + H2O (R03968, EC 4.2.1.33). Catalysed by 3-isopropylmalate/(R)-2-methylmalate dehydratase large subunit: leuC (KUV85_02370); 3-isopropylmalate/(R)-2-methylmalate dehydratase small subunit: leuD (KUV85_02375). Then: (2R,3S)-3-Isopropylmalate <=> 2-Isopropylmaleate + H2O (R04001, EC 4.2.1.33). Catalysed by 3-isopropylmalate/(R)-2-methylmalate dehydratase large subunit: leuC; 3-isopropylmalate/(R)-2-methylmalate dehydratase small subunit: leuD.
(3) (2R,3S)-3-Isopropylmalate => 4-Methyl-2-oxopentanoate. (2R,3S)-3-Isopropylmalate + NAD+ <=> (2S)-2-Isopropyl-3-oxosuccinate + NADH + H+ (R04426, EC 1.1.1.85). Catalysed by 3-isopropylmalate dehydrogenase: KUV85_02070. Then: 4-Methyl-2-oxopentanoate + CO2 <=> (2S)-2-Isopropyl-3-oxosuccinate (R01652). Non-enzymatic.

[Reaction sequence 5]
(1) L-Aspartate => 4-Phospho-L-aspartate. ATP + L-Aspartate <=> ADP + 4-Phospho-L-aspartate (R00480, EC 2.7.2.4). Catalysed by aspartate kinase: KUV85_15340.
(2) 4-Phospho-L-aspartate => L-Aspartate 4-semialdehyde. L-Aspartate 4-semialdehyde + Orthophosphate + NADP+ <=> 4-Phospho-L-aspartate + NADPH + H+ (R02291, EC 1.2.1.11). Catalysed by aspartate-semialdehyde dehydrogenase: KUV85_15345.
(3) L-Aspartate 4-semialdehyde => L-2,4-Diaminobutanoate. L-Glutamate + L-Aspartate 4-semialdehyde <=> 2-Oxoglutarate + L-2,4-Diaminobutanoate (R06977, EC 2.6.1.76). Catalysed by diaminobutyrate-2-oxoglutarate transaminase: ectB (KUV85_05155), KUV85_07860.
(4) L-2,4-Diaminobutanoate => N(gamma)-Acetyldiaminobutyrate. L-2,4-Diaminobutanoate + Acetyl-CoA <=> N(gamma)-Acetyldiaminobutyrate + CoA (R06978, EC 2.3.1.178). Catalysed by L-2,4-diaminobutyric acid acetyltransferase: ectA (KUV85_05160).
(5) N(gamma)-Acetyldiaminobutyrate => Ectoine. N(gamma)-Acetyldiaminobutyrate <=> H2O + Ectoine (R06979, EC 4.2.1.108). Catalysed by L-ectoine synthase: KUV85_05150.

[Reaction sequence 6 (genes listed for only part of it)]
(1) Pyruvate => (R)-2-Methylmalate. Reaction R07399. No gene is listed for this step.
(2) (R)-2-Methylmalate => 2-Methylmaleate. (R)-2-Methylmalate <=> 2-Methylmaleate + H2O (R03896, EC 4.2.1.35). Catalysed by 3-isopropylmalate/(R)-2-methylmalate dehydratase large subunit: leuC; 3-isopropylmalate/(R)-2-methylmalate dehydratase small subunit: leuD.
(3) 2-Methylmaleate => D-erythro-3-Methylmalate. 2-Methylmaleate + H2O <=> D-erythro-3-Methylmalate (R03898, EC 4.2.1.35). Catalysed by 3-isopropylmalate/(R)-2-methylmalate dehydratase large subunit: leuC; 3-isopropylmalate/(R)-2-methylmalate dehydratase small subunit: leuD.
(4) D-erythro-3-Methylmalate => 2-Oxobutanoate. 2-Oxobutanoate + CO2 + NADH + H+ <=> D-erythro-3-Methylmalate + NAD+ (R00994, EC 1.1.1.85). Catalysed by 3-isopropylmalate dehydrogenase: KUV85_02070.

[Further reactions]
2-Oxoglutarate <=> L-Glutamate. L-Alanine + 2-Oxoglutarate <=> Pyruvate + L-Glutamate (R00258, EC 2.6.1.2). Catalysed by alanine-synthesizing transaminase: KUV85_13245.
2-Oxoglutarate => Succinyl-CoA. 2 Reduced ferredoxin + Succinyl-CoA + CO2 + 2 H+ <=> 2 Oxidized ferredoxin + 2-Oxoglutarate + CoA (R01197, EC 1.2.7.11, 1.2.7.3). Catalysed by 2-oxoglutarate/2-oxoacid ferredoxin oxidoreductase subunit alpha: KUV85_16040; 2-oxoglutarate/2-oxoacid ferredoxin oxidoreductase subunit beta: KUV85_16035.
2-Oxoglutarate => Succinyl-CoA. 2-Oxoglutarate + CoA + NAD+ <=> Succinyl-CoA + CO2 + NADH + H+ (R08549, EC 1.2.1.105). Catalysed by dihydrolipoyl dehydrogenase: lpdA (KUV85_01350); multifunctional 2-oxoglutarate metabolism enzyme: KUV85_08180.
2-Oxoadipate => Glutaryl-CoA. 2-Oxoadipate + CoA + NAD+ <=> Glutaryl-CoA + CO2 + NADH + H+ (R01933, EC 1.2.1.-). Catalysed by dihydrolipoyl dehydrogenase: lpdA.
Pyruvate => Acetyl-CoA. Pyruvate + CoA + NAD+ <=> Acetyl-CoA + CO2 + NADH + H+ (R00209, EC 1.2.1.104). Catalysed by pyruvate dehydrogenase E1 component: aceE (KUV85_07355); dihydrolipoyl dehydrogenase: lpdA; pyruvate dehydrogenase E2 component (dihydrolipoyllysine-residue acetyltransferase): sucB (KUV85_06520).
Pyruvate => Acetyl-CoA. 2 Reduced ferredoxin + Acetyl-CoA + CO2 + 2 H+ <=> 2 Oxidized ferredoxin + Pyruvate + CoA (R01196, EC 1.2.7.11). Catalysed by 2-oxoglutarate/2-oxoacid ferredoxin oxidoreductase subunit alpha: KUV85_16040; 2-oxoglutarate/2-oxoacid ferredoxin oxidoreductase subunit beta: KUV85_16035.
3-Methyl-2-oxobutanoic acid => 2-Methylpropanoyl-CoA. 3-Methyl-2-oxobutanoic acid + CoA + NAD+ <=> 2-Methylpropanoyl-CoA + CO2 + NADH + H+ (R01210, EC 1.2.1.25). Catalysed by 2-oxoisovalerate dehydrogenase E1 component subunit alpha: pdhA (KUV85_11550); 2-oxoisovalerate dehydrogenase E1 component subunit beta: KUV85_11545; dihydrolipoyl dehydrogenase: lpdA; 2-oxoisovalerate dehydrogenase E2 component (dihydrolipoyl transacylase): KUV85_11540.
2-Oxobutanoate <=> (S)-2-Aminobutanoate. (S)-2-Aminobutanoate + 2-Oxoglutarate <=> 2-Oxobutanoate + L-Glutamate (R10991, EC 2.6.1.42). Catalysed by branched-chain amino acid aminotransferase: KUV85_02075, KUV85_06045.
(S)-3-Methyl-2-oxopentanoic acid => (S)-2-Methylbutanoyl-CoA. (S)-3-Methyl-2-oxopentanoic acid + CoA + NAD+ <=> (S)-2-Methylbutanoyl-CoA + CO2 + NADH + H+ (R03171, EC 1.2.1.25). Catalysed by 2-oxoisovalerate dehydrogenase E1 component subunit alpha: pdhA; 2-oxoisovalerate dehydrogenase E1 component subunit beta: KUV85_11545; dihydrolipoyl dehydrogenase: lpdA; 2-oxoisovalerate dehydrogenase E2 component (dihydrolipoyl transacylase): KUV85_11540.
alpha-Isopropylmalate => (2R,3S)-3-Isopropylmalate. (2R,3S)-3-Isopropylmalate <=> alpha-Isopropylmalate (R10170, EC 4.2.1.33). Catalysed by 3-isopropylmalate/(R)-2-methylmalate dehydratase large subunit: leuC; 3-isopropylmalate/(R)-2-methylmalate dehydratase small subunit: leuD.
(2R,3S)-3-Isopropylmalate => 4-Methyl-2-oxopentanoate. (2R,3S)-3-Isopropylmalate + NAD+ <=> 4-Methyl-2-oxopentanoate + CO2 + NADH + H+ (R10052, EC 1.1.1.85). Catalysed by 3-isopropylmalate dehydrogenase: KUV85_02070.
4-Methyl-2-oxopentanoate <=> L-Leucine. L-Leucine + 2-Oxoglutarate <=> 4-Methyl-2-oxopentanoate + L-Glutamate (R01090, EC 2.6.1.42). Catalysed by branched-chain amino acid aminotransferase: KUV85_02075, KUV85_06045.
4-Methyl-2-oxopentanoate => 3-Methylbutanoyl-CoA. 4-Methyl-2-oxopentanoate + CoA + NAD+ <=> 3-Methylbutanoyl-CoA + CO2 + NADH + H+ (R01651, EC 1.2.1.25). Catalysed by 2-oxoisovalerate dehydrogenase E1 component subunit alpha: pdhA; 2-oxoisovalerate dehydrogenase E1 component subunit beta: KUV85_11545; dihydrolipoyl dehydrogenase: lpdA; 2-oxoisovalerate dehydrogenase E2 component (dihydrolipoyl transacylase): KUV85_11540.
2-(2'-Methylthio)ethylmalic acid <=> 3-(2'-Methylthio)ethylmalic acid (R08620, EC 4.2.1.170). Catalysed by 3-isopropylmalate/(R)-2-methylmalate dehydratase large subunit: leuC.
Links 2-Oxo-5-methylthiopentanoic acid and Homomethionine. 2-Oxo-5-methylthiopentanoic acid + L-Amino acid <=> Homomethionine + 2-Oxo acid (R08622, EC 2.6.1.-). Catalysed by branched-chain amino acid aminotransferase: KUV85_02075, KUV85_06045.
2-(3'-Methylthio)propylmalic acid <=> 3-(3'-Methylthio)propylmalic acid (R08624, EC 4.2.1.170). Catalysed by 3-isopropylmalate/(R)-2-methylmalate dehydratase large subunit: leuC.
Links 2-Oxo-6-methylthiohexanoic acid and Dihomomethionine. 2-Oxo-6-methylthiohexanoic acid + L-Amino acid <=> Dihomomethionine + 2-Oxo acid (R08626, EC 2.6.1.-). Catalysed by branched-chain amino acid aminotransferase: KUV85_02075, KUV85_06045.
2-(4'-Methylthio)butylmalic acid <=> 3-(4'-Methylthio)butylmalic acid (R08628, EC 4.2.1.170). Catalysed by 3-isopropylmalate/(R)-2-methylmalate dehydratase large subunit: leuC.
2-(5'-Methylthio)pentylmalic acid <=> 3-(5'-Methylthio)pentylmalic acid (R08634, EC 4.2.1.170). Catalysed by 3-isopropylmalate/(R)-2-methylmalate dehydratase large subunit: leuC.
2-(6'-Methylthio)hexylmalic acid <=> 3-(6'-Methylthio)hexylmalic acid (R08641, EC 4.2.1.170). Catalysed by 3-isopropylmalate/(R)-2-methylmalate dehydratase large subunit: leuC.
2-(7'-Methylthio)heptylmalic acid <=> 3-(7'-Methylthio)heptylmalic acid (R08645, EC 4.2.1.170). Catalysed by 3-isopropylmalate/(R)-2-methylmalate dehydratase large subunit: leuC.

The pathway described above: 2-Oxocarboxylic acid metabolism - Nocardioides panacisoli
KEGG pathway npc01210
Class: Pathway map

[Modules complete in this genome]
Valine/isoleucine biosynthesis, pyruvate => valine / 2-oxobutanoate => isoleucine (M00019)
Ornithine biosynthesis, glutamate => ornithine (M00028)
Ectoine biosynthesis, aspartate => ectoine (M00033)
Citrate cycle, first carbon oxidation, oxaloacetate => 2-oxoglutarate (M00010)
Citrate cycle, second carbon oxidation, 2-oxoglutarate => oxaloacetate (M00011)
Leucine biosynthesis, 2-oxoisovalerate => 2-oxoisocaproate (M00432)
Pyruvate oxidation, pyruvate => acetyl-CoA (M00307)
